Enterobacter-Hormaechei (paromita98/RECONSTRUCTION-OF-GENOME-SCALE-METABOLIC-MODEL): linoleate metabolites biosynthesis
Organism: Enterobacter hormaechei
25 reactions and 1 gene.

1. Phosphatidylcholine 2-acylhydrolase (rxn05965_c0), EC 3.1.1.4
   H2O + Lecithin <-> H+ + Carboxylic acid + 2-Lysolecithin  (cytosol)
   Genes: NZ_CP035385_1_196952_197818
   KEGG R01313, R01315; MetaNetX MNXR106918

2. Plasmenylethanolamine 2-acylhydrolase (rxn07256_c0), EC 3.1.1.4
   H2O + Plasmenylethanolamine <-> H+ + Carboxylic acid + 1-Alkenylglycerophosphoethanolamine  (cytosol)
   Genes: NZ_CP035385_1_196952_197818
   KEGG R07379; MetaNetX MNXR111036

3. Plasmanylcholine 2-acylhydrolase (rxn07264_c0), EC 3.1.1.4
   H2O + 1-Radyl-2-acyl-sn-glycero-3-phosphocholine <-> H+ + Carboxylic acid + 1-Alkyl-sn-glycero-3-phosphocholine  (cytosol)
   Genes: NZ_CP035385_1_196952_197818
   MetaNetX MNXR111044

4. Plasmenylcholine 2-acylhydrolase (rxn11977_c0), EC 3.1.1.4
   H2O + Plasmenylcholine <-> H+ + Carboxylic acid + 1-Alkenylglycerophosphocholine  (cytosol)
   Genes: NZ_CP035385_1_196952_197818
   KEGG R03107; MetaNetX MNXR107951

5. Plasmenylcholine 2-acylhydrolase (rxn06312_c0), EC 3.1.1.4
   H2O + Plasmenylcholine <-> H+ + 1-Alkenylglycerophosphocholine + Alkanate  (cytosol)
   Genes: NZ_CP035385_1_196952_197818
   KEGG R03107; MetaNetX MNXR107951

6. Phospholipase A2 (phosphatidate, n-C12:0) (periplasm) (rxn09144_c0), EC 3.1.1.4
   H2O + 1,2-didodecanoyl-sn-glycerol 3-phosphate -> 2 H+ + ddca + 1-dodecanoyl-sn-glycerol 3-phosphate  (cytosol)
   Genes: NZ_CP035385_1_196952_197818

7. Phospholipase A2 (phosphatidate, n-C14:0) (periplasm) (rxn09145_c0), EC 3.1.1.4
   H2O + 1,2-ditetradecanoyl-sn-glycerol 3-phosphate -> 2 H+ + Myristic acid + 1-tetradecanoyl-sn-glycerol 3-phosphate  (cytosol)
   Genes: NZ_CP035385_1_196952_197818

8. Phospholipase A2 (phosphatidate, n-C14:1) (periplasm) (rxn09146_c0), EC 3.1.1.4
   H2O + 1,2-ditetradec-7-enoyl-sn-glycerol 3-phosphate -> H+ + 1-tetradec-7-enoyl-sn-glycerol 3-phosphate + tetradecenoate  (cytosol)
   Genes: NZ_CP035385_1_196952_197818

9. Phospholipase A2 (phosphatidate, n-C16:0) (periplasm) (rxn09147_c0), EC 3.1.1.4
   H2O + 1,2-dihexadecanoyl-sn-glycerol 3-phosphate -> H+ + Palmitate + 1-hexadecanoyl-sn-glycerol 3-phosphate  (cytosol)
   Genes: NZ_CP035385_1_196952_197818

10. Phospholipase A2 (phosphatidate, n-C16:1) (periplasm) (rxn09148_c0), EC 3.1.1.4
   H2O + 1,2-dihexadec-9-enoyl-sn-glycerol 3-phosphate -> H+ + 1-hexadec-9-enoyl-sn-glycerol 3-phosphate + hexadecenoate  (cytosol)
   Genes: NZ_CP035385_1_196952_197818

11. Phospholipase A2 (phosphatidate, n-C18:0) (periplasm) (rxn09149_c0), EC 3.1.1.4
   H2O + 1,2-dioctadecanoyl-sn-glycerol 3-phosphate -> 2 H+ + 1-octadecanoyl-sn-glycerol 3-phosphate + ocdca  (cytosol)
   Genes: NZ_CP035385_1_196952_197818

12. Phospholipase A2 (phosphatidate, n-C18:1) (periplasm) (rxn09150_c0), EC 3.1.1.4
   H2O + 1,2-dioctadec-11-enoyl-sn-glycerol 3-phosphate -> H+ + 1-octadec-11-enoyl-sn-glycerol 3-phosphate + octadecenoate  (cytosol)
   Genes: NZ_CP035385_1_196952_197818

13. Phospholipase A2 (phosphatidylethanolamine, n-C12:0) (periplasm) (rxn09151_c0), EC 3.1.1.4
   H2O + phosphatidylethanolamine didodecanoyl -> H+ + ddca + 1-Acyl-sn-glycero-3-phosphoethanolamine dodecanoyl  (cytosol)
   Genes: NZ_CP035385_1_196952_197818

14. Phospholipase A2 (phosphatidylethanolamine, n-C14:0) (periplasm) (rxn09152_c0), EC 3.1.1.4
   H2O + phosphatidylethanolamine ditetradecanoyl -> H+ + Myristic acid + 1-Acyl-sn-glycero-3-phosphoethanolamine tetradecanoyl  (cytosol)
   Genes: NZ_CP035385_1_196952_197818

15. Phospholipase A2 (phosphatidylethanolamine, n-C14:1) (periplasm) (rxn09153_c0), EC 3.1.1.4
   H2O + phosphatidylethanolamine ditetradec-7-enoyl -> H+ + tetradecenoate + 1-Acyl-sn-glycero-3-phosphoethanolamine tetradec-7-enoyl  (cytosol)
   Genes: NZ_CP035385_1_196952_197818

16. Phospholipase A2 (phosphatidylethanolamine, n-C16:0) (periplasm) (rxn09154_c0), EC 3.1.1.4
   H2O + phosphatidylethanolamine dihexadecanoyl -> H+ + Palmitate + 1-Acyl-sn-glycero-3-phosphoethanolamine hexadecanoyl  (cytosol)
   Genes: NZ_CP035385_1_196952_197818

17. Phospholipase A2 (phosphatidylethanolamine, n-C16:1) (periplasm) (rxn09155_c0), EC 3.1.1.4
   H2O + phosphatidylethanolamine dihexadec-9enoyl -> H+ + hexadecenoate + 1-Acyl-sn-glycero-3-phosphoethanolamine hexadec-9-enoyl  (cytosol)
   Genes: NZ_CP035385_1_196952_197818

18. Phospholipase A2 (phosphatidylethanolamine, n-C18:1) (periplasm) (rxn09157_c0), EC 3.1.1.4
   H2O + phosphatidylethanolamine dioctadec-11-enoyl -> H+ + octadecenoate + L-2-Lysophosphatidylethanolamine  (cytosol)
   Genes: NZ_CP035385_1_196952_197818

19. Phospholipase A2 (phosphatidylglycerol, n-C12:0) (periplasm) (rxn09158_c0), EC 3.1.1.4
   H2O + Phosphatidylglycerol didodecanoyl -> H+ + ddca + 1-Acyl-sn-glycero-3-phosphoglycerol dodecanoyl  (cytosol)
   Genes: NZ_CP035385_1_196952_197818

20. Phospholipase A2 (phosphatidylglycerol, n-C14:0) (periplasm) (rxn09159_c0), EC 3.1.1.4
   H2O + Phosphatidylglycerol ditetradecanoyl -> H+ + Myristic acid + 1-Acyl-sn-glycero-3-phosphoglycerol tetradecanoyl  (cytosol)
   Genes: NZ_CP035385_1_196952_197818

21. Phospholipase A2 (phosphatidylglycerol, n-C14:1) (periplasm) (rxn09160_c0), EC 3.1.1.4
   H2O + Phosphatidylglycerol ditetradec-7-enoyl -> H+ + tetradecenoate + 1-Acyl-sn-glycero-3-phosphoglycerol tetradec-7-enoyl  (cytosol)
   Genes: NZ_CP035385_1_196952_197818

22. Phospholipase A2 (phosphatidylglycerol, n-C16:0) (periplasm) (rxn09161_c0), EC 3.1.1.4
   H2O + Phosphatidylglycerol dihexadecanoyl -> H+ + Palmitate + 1-Acyl-sn-glycero-3-phosphoglycerol hexadecanoyl  (cytosol)
   Genes: NZ_CP035385_1_196952_197818

23. Phospholipase A2 (phosphatidylglycerol, n-C16:1) (periplasm) (rxn09162_c0), EC 3.1.1.4
   H2O + Phosphatidylglycerol dihexadec-9-enoyl -> H+ + hexadecenoate + 1-Acyl-sn-glycero-3-phosphoglycerol hexadec-9-enoyl  (cytosol)
   Genes: NZ_CP035385_1_196952_197818

24. Phospholipase A2 (phosphatidylglycerol, n-C18:0) (periplasm) (rxn09163_c0), EC 3.1.1.4
   H2O + Phosphatidylglycerol dioctadecanoyl -> H+ + ocdca + 1-Acyl-sn-glycero-3-phosphoglycerol octadecanoyl  (cytosol)
   Genes: NZ_CP035385_1_196952_197818

25. Phospholipase A2 (phosphatidylglycerol, n-C18:1) (periplasm) (rxn09164_c0), EC 3.1.1.4
   H2O + Phosphatidylglycerol dioctadec-11-enoyl -> H+ + octadecenoate + 1-Acyl-sn-glycero-3-phosphoglycerol octadec-11-enoyl  (cytosol)
   Genes: NZ_CP035385_1_196952_197818